Vitamin B6 metabolism - Variovorax sp. PAMC26660
KEGG pathway vaz00750
Organism: Variovorax sp. PAMC26660 (Prokaryotes > Bacteria > Betaproteobacteria > Variovorax)
The steps and any description are KEGG's general ones. This genome's genes are matched to them by orthology.
Only part of this genome's gene assignments is listed here.
Class: Metabolism > Metabolism of cofactors and vitamins

Reactions
* 2-Oxo-3-hydroxy-4-phosphobutanoate <=> O-Phospho-4-hydroxy-L-threonine. O-Phospho-4-hydroxy-L-threonine + 2-Oxoglutarate <=> 2-Oxo-3-hydroxy-4-phosphobutanoate + L-Glutamate (R05085, EC 2.6.1.52). Catalysed by phosphoserine aminotransferase: serC (H7F35_21285).
* Pyridoxine phosphate => Pyridoxal phosphate. Pyridoxine phosphate + Oxygen <=> Hydrogen peroxide + Pyridoxal phosphate (R00278, EC 1.4.3.5). Catalysed by pyridoxamine 5'-phosphate oxidase: pdxH (H7F35_01560).
* O-Phospho-4-hydroxy-L-threonine => 4-Hydroxy-L-threonine. O-Phospho-4-hydroxy-L-threonine + H2O <=> 4-Hydroxy-L-threonine + Orthophosphate (R05086, EC 4.2.3.1). Catalysed by threonine synthase: H7F35_05165, H7F35_23515.
* Pyridoxine <=> Pyridoxal. Pyridoxine + Oxygen <=> Pyridoxal + Hydrogen peroxide (R01711, EC 1.4.3.5). Catalysed by pyridoxamine 5'-phosphate oxidase: pdxH.
* Pyridoxamine phosphate => Pyridoxal phosphate. Pyridoxamine phosphate + H2O + Oxygen <=> Pyridoxal phosphate + Ammonia + Hydrogen peroxide (R00277, EC 1.4.3.5). Catalysed by pyridoxamine 5'-phosphate oxidase: pdxH.
* Pyridoxamine <=> Pyridoxal. Pyridoxamine + H2O + Oxygen <=> Pyridoxal + Ammonia + Hydrogen peroxide (R01710, EC 1.4.3.5). Catalysed by pyridoxamine 5'-phosphate oxidase: pdxH.
